Cardiolipin Biosynthesis CL(19:0/14:0/19:0/14:0) (SMP0672552)

Organism: Escherichia coli O157:H7
Category: Metabolite Pathway / Metabolic

Summary:
Phospholipids are membrane components in E. coli. The major phospholipids of E. coli are phosphatidylethanolamine, phosphatidylglycerol, and cardiolipin. All phospholipids contain sn-glycerol-3-phosphate esterified with fatty acids at the sn-1 and sn-2 positions. The reaction starts from a glycerone phosphate (dihydroxyacetone phosphate) produced in glycolysis. The glycerone phosphate is transformed into an sn-glycerol 3-phosphate (glycerol 3 phosphate) by NADPH-driven glycerol-3-phosphate dehydrogenase. sn-Glycerol 3-phosphate is transformed to a 1-acyl-sn-glycerol 3-phosphate (lysophosphatidic acid). This can be achieved by an sn-glycerol-3-phosphate acyltransferase that interacts either with a long-chain acyl-CoA or with an acyl-[acp]. The 1-acyl-sn-glycerol 3-phosphate is transformed into a 1,2-diacyl-sn-glycerol 3-phosphate (phosphatidic acid) through a 1-acylglycerol-3-phosphate O-acyltransferase. This compound is then converted into a CPD-diacylglycerol through a CTP phosphatidate cytididyltransferase. CPD-diacylglycerol can be transformed either into an L-1-phosphatidylserine or an L-1-phosphatidylglycerol-phosphate through a phosphatidylserine synthase or a phosphatidylglycerophosphate synthase, respectively. The L-1-phosphatidylserine transforms into L-1-phosphatidylethanolamine through a phosphatidylserine decarboxylase. On the other hand, L-1-phosphatidylglycerol-phosphate gets transformed into an L-1-phosphatidyl-glycerol through a phosphatidylglycerophosphatase. These 2 products combine to produce a cardiolipin and an ethanolamine. The L-1 phosphatidyl-glycerol can also interact with cardiolipin synthase resulting in a glycerol and a cardiolipin.

References:
PMID 8041620, PMID 9278503, PMID 16738553, PMID 10074094, PMID 6251087, PMID 6997313, PMID 1557036, PMID 2995358, PMID 2002065, PMID 9205837, PMID 3042771, PMID 7610040, PMID 3003065, PMID 8195097, PMID 9097040, PMID 2846511, PMID 8940025